# Cardiolipin Biosynthesis CL(i-14:0/i-17:0/a-13:0/a-21:0)[rac] (SMP0521938)

Organism: Mus musculus
Category: Metabolite Pathway / Metabolic

## Description
Cardiolipin (CL) is an important component of the inner mitochondrial membrane where it constitutes about 20% of the total lipid composition. It is essential for the optimal function of numerous enzymes that are involved in mitochondrial energy metabolism (Wikipedia). Cardiolipin biosynthesis occurs mainly in the mitochondria, but there also exists an alternative synthesis route for CDP-diacylglycerol that takes place in the endoplasmic reticulum. This second route may supplement this pathway. All membrane-localized enzymes are coloured dark green in the image. First, dihydroxyacetone phosphate (or glycerone phosphate) from glycolysis is used by the cytosolic enzyme glycerol-3-phosphate dehydrogenase [NAD(+)] to synthesize sn-glycerol 3-phosphate. Second, the mitochondrial outer membrane enzyme glycerol-3-phosphate acyltransferase esterifies an acyl-group to the sn-1 position of sn-glycerol 3-phosphate to form 1-acyl-sn-glycerol 3-phosphate (lysophosphatidic acid or LPA). Third, the enzyme 1-acyl-sn-glycerol-3-phosphate acyltransferase converts LPA into phosphatidic acid (PA or 1,2-diacyl-sn-glycerol 3-phosphate) by esterifying an acyl-group to the sn-2 position of the glycerol backbone. PA is then transferred to the inner mitochondrial membrane to continue cardiolipin synthesis. Fourth, magnesium-dependent phosphatidate cytidylyltransferase catalyzes the conversion of PA into CDP-diacylglycerol. Fifth, CDP-diacylglycerol--glycerol-3-phosphate 3-phosphatidyltransferase synthesizes phosphatidylglycerophosphate (PGP). Sixth, phosphatidylglycerophosphatase and protein-tyrosine phosphatase dephosphorylates PGP to form phosphatidylglycerol (PG). Last, cardiolipin synthase catalyzes the synthesis of cardiolipin by transferring a phosphatidyl group from a second CDP-diacylglycerol to PG. It requires a divalent metal cation cofactor.

## Reactions among these elements
1. Dihydroxyacetone phosphate + NADH => Glycerol 3-phosphate + NAD; catalyst: Glycerol-3-phosphate dehydrogenase [NAD(+)], cytoplasmic (Gpd1)
2. Isotetradecanoyl-CoA + Glycerol 3-phosphate => Coenzyme A + LysoPA(i-14:0/0:0); catalyst: Glycerol-3-phosphate acyltransferase
3. LysoPA(i-14:0/0:0) + Isoheptadecanoyl-CoA => PA(i-14:0/i-17:0) + Coenzyme A; catalyst: 1-Acyl-sn-glycerol-3-phosphate acyltransferase epsilon
4. Cytidine triphosphate + PA(i-14:0/i-17:0) => Pyrophosphate + CDP-DG(i-14:0/i-17:0); catalyst: Phosphatidate cytidylyltransferase 2
5. CDP-DG(i-14:0/i-17:0) + Glycerol 3-phosphate => PGP(i-14:0/i-17:0) + Cytidine monophosphate; catalyst: CDP-diacylglycerol--glycerol-3-phosphate 3-phosphatidyltransferase, mitochondrial

## Proteins
Glycerol-3-phosphate dehydrogenase [NAD(+)], cytoplasmic (Gpd1, P13707); Glycerol-3-phosphate dehydrogenase [NAD(+)], cytoplasmic (Gpd1, Q5DTS5); 1-Acyl-sn-glycerol-3-phosphate acyltransferase epsilon (Agpat5, Q9D1E8); 1-acyl-sn-glycerol-3-phosphate acyltransferase epsilon (Agpat5, Q8CGN6); Phosphatidate cytidylyltransferase 2 (Cds2, Q99L43); Phosphatidate cytidylyltransferase 2 (Cds2, Q6NSU1); CDP-diacylglycerol--glycerol-3-phosphate 3-phosphatidyltransferase, mitochondrial (Pgs1, Q8BHF7); CDP-diacylglycerol--glycerol-3-phosphate 3-phosphatidyltransferase, mitochondrial (Pgs1, Q8R4R7); Phosphatidylglycerophosphatase and protein-tyrosine phosphatase 1 (Ptpmt1, Q66GT5); Phosphatidylglycerophosphatase and protein-tyrosine phosphatase 1 (Ptpmt1, Q9D622); Glycerol-3-phosphate acyltransferase; Cardiolipin synthase

## Genes in the diagram
Gpam, Crls1

## Metabolites
CDP-DG(a-13:0/a-21:0); CDP-DG(i-14:0/i-17:0); Coenzyme A; Cytidine monophosphate; Cytidine triphosphate; Dihydroxyacetone phosphate; Glycerol 3-phosphate; Hydrogen Ion; Isoheptadecanoyl-CoA; Isotetradecanoyl-CoA; LysoPA(i-14:0/0:0); NAD; NADH; PA(i-14:0/i-17:0); PG(16:0/16:0); PGP(i-14:0/i-17:0); Phosphate; Pyrophosphate; Water

## References
PMID 3027100, PMID 3755721, PMID 3015943, PMID 1721057, PMID 16682971, PMID 16141072